# Sulfur cycle - Ensifer adhaerens Casida A
KEGG pathway eah01320
Organism: Ensifer adhaerens Casida A (Prokaryotes > Bacteria > Alphaproteobacteria > Ensifer)
Genes are placed on KEGG's reference pathway by orthology. The organism may not use every step.
Class: Pathway map

Sulfur is one of the six most common chemical elements CHNOPS that constitute living organisms. This map shows a biogeochemical cycle of sulfur compounds and how different microorganisms are responsible for chemical transformations under different environments including atmospheric, hydrospheric and lithospheric environments. Details of chemical reactions and responsible enzymes are shown in map00920 for Sulfur metabolism. Here chemical transformations are represented by KEGG modules, including sulfur reduction from elemental sulfur to hydrogen sulfide by sulfur-reducing bacteria and archaea, sulfide oxidation from hydrogen sulfide to elemental sulfur by sulfur-oxidizing phototrophs, sulfur oxidataion from thiosulfate to sulfate by sulfur-oxidizing chemotrophs, dissimilatory sulfate reduction by sulfate-reducing bacteria and archaea, and assimilatory sulfate reduction by both prokaryotes and eukaryotes excluding animals.

## Assimilatory sulfate reduction, sulfate => H2S (module M00176, partly present)
1. Sulfate => Adenylyl sulfate. ATP + Sulfate <=> Diphosphate + Adenylyl sulfate (R00529, EC 2.7.7.4). Catalysed by bifunctional enzyme CysN/CysC: FA04_24965; sulfate adenylyltransferase subunit 1: FA04_03160; sulfate adenylyltransferase subunit 2: FA04_03165, FA04_24960.
2. Adenylyl sulfate => 3'-Phosphoadenylyl sulfate. ATP + Adenylyl sulfate <=> ADP + 3'-Phosphoadenylyl sulfate (R00509, EC 2.7.1.25). Catalysed by bifunctional enzyme CysN/CysC: FA04_24965.
3. 3'-Phosphoadenylyl sulfate => Sulfite. Thioredoxin + 3'-Phosphoadenylyl sulfate <=> Thioredoxin disulfide + Sulfite + Adenosine 3',5'-bisphosphate (R02021, EC 1.8.4.8). Catalysed by phosphoadenosine phosphosulfate reductase: FA04_03170.
4. Sulfite => Hydrogen sulfide. Hydrogen sulfide + 3 NADP+ + 3 H2O <=> Sulfite + 3 NADPH + 3 H+ (R00858, EC 1.8.1.2). Catalysed by sulfite reductase (NADPH) hemoprotein beta-component: FA04_06160.

## Further reactions
* Hydrogen sulfide => L-Cysteine. O-Acetyl-L-serine + Hydrogen sulfide <=> L-Cysteine + Acetate (R00897, EC 2.5.1.47). Catalysed by cysteine synthase: FA04_07010, FA04_19560, FA04_32560.

## Modules complete in this genome
* Cysteine biosynthesis, serine => cysteine (M00021)
